One subsystem of output_orthofinder_from_IAI1 (PaulineGHG/aucomana), a genome-scale metabolic model of an organism or community that the file does not name: 9 reactions and 16 genes.

reaction | equation | compartment | EC | gene rule | PMID
putative enolase/dehydratase | 2-phospho-D-glycerate <=> H2O + phosphoenolpyruvate | cytosol | - | (UTI89_C4552) or (UTI89_C3148) or (UTI89_C1768) | -
pyruvate kinase I | phosphoenolpyruvate + ADP + H+ => pyruvate + ATP | cytosol | - | (UTI89_C1868) or (UTI89_C2058) | -
phosphoglyceromutase 1 | 2-phospho-D-glycerate <=> 3-phospho-D-glycerate | cytosol | - | (UTI89_C0752) or (UTI89_C4157) | -
transketolase 2, thiamin-binding | D-sedoheptulose 7-phosphate + D-glyceraldehyde 3-phosphate <=> D-ribose 5-phosphate + D-xylulose 5-phosphate | cytosol | - | (UTI89_C3323) or (UTI89_C2789 and UTI89_C4400) | -
ribose 5-phosphate isomerase, constitutive | D-ribose 5-phosphate <=> D-ribulose 5-phosphate | cytosol | - | UTI89_C3300 | -
phosphoribulokinase | D-ribulose 5-phosphate + ATP <=> H+ + D-ribulose-1,5-bisphosphate + ADP | cytosol | - | UTI89_C3858 | -
D-ribulose-5-phosphate 3-epimerase | D-ribulose 5-phosphate <=> D-xylulose 5-phosphate | cytosol | - | UTI89_C4681 and UTI89_C3884 | -
transketolase 2, thiamin-binding | D-erythrose 4-phosphate + D-xylulose 5-phosphate <=> β-D-fructofuranose 6-phosphate + D-glyceraldehyde 3-phosphate | cytosol | - | (UTI89_C3323) or (UTI89_C2789 and UTI89_C4400) | -
transaldolase A | D-sedoheptulose 7-phosphate + D-glyceraldehyde 3-phosphate <=> β-D-fructofuranose 6-phosphate + D-erythrose 4-phosphate | cytosol | - | (UTI89_C2788) or (UTI89_C0009) | -

Genes: UTI89_C3323, UTI89_C2789, UTI89_C4400, UTI89_C4552, UTI89_C3148, UTI89_C1768, UTI89_C0752, UTI89_C4157, UTI89_C1868, UTI89_C2058, UTI89_C3858, UTI89_C3300, UTI89_C4681, UTI89_C3884, UTI89_C2788, UTI89_C0009

Subsystem: Rubisco shunt